Pathway: Starch and sucrose metabolism - Methylomonas sp. LL1
KEGG pathway mell00500
Organism: Methylomonas sp. LL1 (Prokaryotes > Bacteria > other Gammaproteobacteria > Methylomonas)
Genes are placed on KEGG's reference pathway by orthology. The organism may not use every step.
Class: Metabolism > Carbohydrate metabolism

Trehalose biosynthesis, D-glucose-1P => trehalose (module M00565, complete in this genome)
Step 1: D-Glucose 1-phosphate => ADP-glucose. ATP + D-Glucose 1-phosphate <=> Diphosphate + ADP-glucose (R00948, EC 2.7.7.27). Catalysed by glucose-1-phosphate adenylyltransferase: glgC (IVG45_01980), glgC (IVG45_03705).
Step 2: ADP-glucose => Amylose. ADP-glucose + Amylose <=> ADP + Amylose (R02421, EC 2.4.1.21). Catalysed by starch synthase: glgA (IVG45_01970).
Step 3: Amylose <=> Starch (R02110, EC 2.4.1.18). Catalysed by 1,4-alpha-glucan branching enzyme: glgB (IVG45_01975); 1,4-alpha-glucan branching enzyme: IVG45_07600.
Step 4: Starch => Maltodextrin. Starch + n H2O <=> (n+1) Maltodextrin (R11261, EC 3.2.1.68). Catalysed by isoamylase: glgX (IVG45_07610), glgX (IVG45_08515), glgX (IVG45_11905).
Step 5: Maltodextrin <=> 1-alpha-D-[(1->4)-alpha-D-Glucosyl](n-1)-alpha-D-glucopyranoside (R01824, EC 5.4.99.15). Catalysed by (1->4)-alpha-D-glucan 1-alpha-D-glucosylmutase: treY (IVG45_11910).
Step 6: 1-alpha-D-[(1->4)-alpha-D-Glucosyl](n-1)-alpha-D-glucopyranoside => alpha,alpha-Trehalose. 1-alpha-D-[(1->4)-alpha-D-Glucosyl](n-1)-alpha-D-glucopyranoside + H2O <=> alpha,alpha-Trehalose + Maltodextrin (R11256, EC 3.2.1.141). Catalysed by maltooligosyltrehalose trehalohydrolase: treZ (IVG45_11915).

Glycogen degradation, glycogen => glucose-6P (module M00855, partly present)
Step 1: Starch => D-Glucose 1-phosphate. Starch + Orthophosphate <=> Amylose + D-Glucose 1-phosphate (R02111, EC 2.4.1.1). Catalysed by glycogen phosphorylase: IVG45_19645; 4-alpha-glucanotransferase: malQ (IVG45_01990).
Step 2: D-Glucose 1-phosphate <=> D-Glucose 6-phosphate (R08639, EC 5.4.2.2). Catalysed by phosphoglucomutase: IVG45_15700; phosphomannomutase / phosphoglucomutase: IVG45_21860.

Further reactions
D-Glucose 1-phosphate => UDP-glucose. UTP + D-Glucose 1-phosphate <=> Diphosphate + UDP-glucose (R00289, EC 2.7.7.9). Catalysed by UTP--glucose-1-phosphate uridylyltransferase: galU (IVG45_02570).
D-Glucose 1-phosphate => CDP-glucose. CTP + D-Glucose 1-phosphate <=> Diphosphate + CDP-glucose (R00956, EC 2.7.7.33). Catalysed by glucose-1-phosphate cytidylyltransferase: rfbF (IVG45_08320).
D-Glucose => D-Glucose 6-phosphate. ATP + D-Glucose <=> ADP + D-Glucose 6-phosphate (R00299, EC 2.7.1.2). Catalysed by glucokinase: glk (IVG45_19695).
D-Glucose 6-phosphate <=> D-Fructose 6-phosphate (R00771, EC 5.3.1.9). Catalysed by glucose-6-phosphate isomerase: pgi (IVG45_19380).
Cellobiose => D-Glucose. Cellobiose + H2O <=> 2 D-Glucose (R00306, EC 3.2.1.21). Catalysed by beta-glucosidase: IVG45_13375.
Cellodextrin => Cellobiose + D-Glucose. Cellodextrin + (n-2) H2O <=> (n-2) D-Glucose + Cellobiose (R02887, EC 3.2.1.21). Catalysed by beta-glucosidase: IVG45_13375.
Starch <=> Dextrin + Maltose (R02112, EC 3.2.1.1). Catalysed by alpha-amylase: IVG45_09845; maltose alpha-D-glucosyltransferase / alpha-amylase: treS (IVG45_11900).
Maltose <=> alpha,alpha-Trehalose (R01557, EC 5.4.99.16). Catalysed by maltose alpha-D-glucosyltransferase / alpha-amylase: treS.
Maltose 6'-phosphate => Maltose. Maltose 6'-phosphate + H2O <=> Maltose + Orthophosphate (R10486, EC 3.1.3.90). Catalysed by maltose 6'-phosphate phosphatase: IVG45_07595.
Maltose => D-Glucose + Amylose. Amylose + n D-Glucose <=> n Maltose (R05196, EC 2.4.1.25). Catalysed by 4-alpha-glucanotransferase: malQ.
Maltodextrin => Maltose. Maltodextrin + H2O <=> Maltose (R11262, EC 3.2.1.1). Catalysed by alpha-amylase: IVG45_09845; maltose alpha-D-glucosyltransferase / alpha-amylase: treS.
D-Fructose => D-Fructose 6-phosphate. ATP + D-Fructose <=> ADP + D-Fructose 6-phosphate (R00760, EC 2.7.1.4). Catalysed by fructokinase: IVG45_21810.
1,3-beta-D-Glucan => D-Glucose. 1,3-beta-D-Glucan + H2O <=> D-Glucose + 1,3-beta-D-Glucan (R00308, EC 3.2.1.58). Catalysed by glucan 1,3-beta-glucosidase: IVG45_17505.
beta-D-Glucoside => D-Glucose. beta-D-Glucoside + H2O <=> D-Glucose + ROH (R03527, EC 3.2.1.21). Catalysed by beta-glucosidase: IVG45_13375.

Modules complete in this genome
Trehalose biosynthesis, D-glucose-1P => trehalose (M00565)
Glycogen biosynthesis, glucose-1P => glycogen/starch (M00854)
